One subsystem of 329854.497 (emmamglass/ProbioticsAndWomensHealth), a genome-scale metabolic model of Bacteroides intestinalis: 19 reactions and 21 genes.
The model file names no subsystems; reactions are grouped by the subsystem or pathway that their identifiers have in BiGG, VMH, KEGG or MetaCyc, so a group may be only a fragment of its pathway.
The model names genes by KEGG entries, such as bis:DXK01_017100. These are probably homologs, not this organism's own genes.

1. Sn-Glycerol-1-Phosphate:Nad 2-Oxidoreductase, EC 1.1.1.261
   DL-Glyceryl 1-phosphate + NAD ⇌ NADH + H+ + Glycerone-phosphate  (cytosol)
   Genes: bis:DXK01_017100

2. 1.1.1.8-RXN, EC 1.1.1.94
   Glycerol-3-phosphate + NAD ⇌ Glycerone-phosphate + NADH + H+  (cytosol)
   Genes: bis:DXK01_000040

3. Glycerol-3-Phosphate Dehydrogenase (Nad(P)+)-(Nadp), EC 1.1.1.94
   NADP + Glycerol-3-phosphate ⇌ NADPH + H+ + Glycerone-phosphate  (cytosol)
   Genes: bis:DXK01_000040

4. Sn-Glycerol-1-Phosphate:Nadp 2-Oxidoreductase, EC 1.1.1.261
   NADP + DL-Glyceryl 1-phosphate ⇌ NADPH + H+ + Glycerone-phosphate  (cytosol)
   Genes: bis:DXK01_017100

5. CTP:phosphatidate cytidyltransferase, EC 2.7.7.41
   CTP + 1,2-diacyl-sn-glycerol 3-phosphate ⇌ CDP-diacylglycerol + PPi  (cytosol)
   Genes: bis:DXK01_009445

6. CDPdiacylglycerol:sn-glycerol-3-phosphate 3-phosphatidyltransferase, EC 2.7.8.5
   Glycerol-3-phosphate + CDP-diacylglycerol ⇌ CMP + H+ + Phosphatidylglycerophosphate  (cytosol)
   Genes: bis:DXK01_019925

7. Phosphatidylglycerophosphate phosphohydrolase, EC 3.1.3.27
   Phosphatidylglycerophosphate + H2O ⇌ Phosphatidylglycerol + Phosphate  (cytosol)
   Genes: pit:PIN17_A0288 or bis:DXK01_019935

8. cardiolipin synthase, EC 2.7.8.-
   2 Phosphatidylglycerol ⇌ Cardiolipin + Glycerol  (cytosol)
   Genes: bis:DXK01_022070 or xph:XppCFBP6546_13635 or bis:DXK01_009325

9. Cholinephosphate Cytidylyltransferase, EC 2.7.7.15
   Phosphocholine + CTP ⇌ CDPcholine + PPi  (cytosol)
   Genes: msi:Msm_1514 or pit:PIN17_A0659

10. Phsophatidyl-L-serine carboxy-lyase, EC 4.1.1.65
   ps_BS + H+ ⇌ Phosphatidylethanolamine + CO2  (cytosol)
   Genes: lwl:FHG68_12300 or bis:DXK01_009115

11. S-Adenosyl-L-methionine:phosphatidylethanolamine N-methyltransferase, EC 2.1.1.17
   S-Adenosyl-L-methionine + Phosphatidylethanolamine ⇌ Phosphatidyl-N-methylethanolamine + S-Adenosyl-homocysteine + H+  (cytosol)
   Genes: mesp:C1M53_08575

12. S-Adenosyl-L-Methionine:Phosphatidyl-N-Dimethylethanolamine N-Methyltransferase, EC 2.1.1.71
   Phosphatidyl-N-dimethylethanolamine + S-Adenosyl-L-methionine ⇌ Lecithin + S-Adenosyl-homocysteine + H+  (cytosol)
   Genes: mesp:C1M53_08575

13. Phosphatidyl-N-Methylethanolamine N-Methyltransferase, EC 2.1.1.71
   S-Adenosyl-L-methionine + Phosphatidyl-N-methylethanolamine ⇌ S-Adenosyl-homocysteine + H+ + Phosphatidyl-N-dimethylethanolamine  (cytosol)
   Genes: mesp:C1M53_08575

14. L-2-Lysophosphatidylethanolamine aldehydohydrolase, EC 3.1.1.5
   L-1-Lysophosphatidylethanolamine + H2O ⇌ Carboxylic acid + H+ + Glycerophosphoethanolamine  (cytosol)
   Genes: dal:Dalk_2094 or aym:YM304_37040

15. 1-Acyl-sn-glycero-3-phosphoethanolamine aldehydohydrolase, EC 3.1.1.5
   L-2-Lysophosphatidylethanolamine + H2O ⇌ Carboxylic acid + H+ + Glycerophosphoethanolamine  (cytosol)
   Genes: dal:Dalk_2094 or aym:YM304_37040

16. 2-Lysophosphatidylcholine Acylhydrolase, EC 3.1.1.5
   2-Lysolecithin + H2O ⇌ Carboxylic acid + H+ + Glycerophosphocholine  (cytosol)
   Genes: dal:Dalk_2094 or aym:YM304_37040

17. Sn-Glycero-3-Phosphocholine Glycerophosphohydrolase, EC 3.1.4.2, 3.1.4.46
   Glycerophosphocholine + H2O → Choline + H+ + Glycerol-3-phosphate  (cytosol)
   Genes: bis:DXK01_015400 or rix:RO1_00550 or bis:DXK01_018995 or bsa:Bacsa_0111 or psn:Pedsa_1512

18. 2-Acyl-sn-glycero-3-phosphocholine acylhydrolase, EC 3.1.1.5
   3-Lysolecithin + H2O ⇌ H+ + Glycerophosphocholine + Fatty acid  (cytosol)
   Genes: dal:Dalk_2094 or aym:YM304_37040

19. Glycerophosphodiester phosphodiesterase (Glycerophosphoethanolamine), EC 3.1.4.2, 3.1.4.46
   Glycerophosphoethanolamine + H2O → Aminoethanol + H+ + Glycerol-3-phosphate  (cytosol)
   Genes: bis:DXK01_015400 or rix:RO1_00550 or bis:DXK01_018995 or bsa:Bacsa_0111 or psn:Pedsa_1512

Genes: bis:DXK01_000040, pit:PIN17_A0288, bis:DXK01_019935, bis:DXK01_022070, xph:XppCFBP6546_13635, bis:DXK01_009325, bis:DXK01_017100, bis:DXK01_009445, bis:DXK01_015400, rix:RO1_00550, bis:DXK01_018995, bsa:Bacsa_0111, psn:Pedsa_1512, msi:Msm_1514, pit:PIN17_A0659, lwl:FHG68_12300, bis:DXK01_009115, bis:DXK01_019925, dal:Dalk_2094, aym:YM304_37040, mesp:C1M53_08575

Subsystem: Glycerophospholipid metabolism